Path2Models BMID000000140561: Glycine, serine and threonine metabolism
Organism: Arcobacter nitrofigilis (strain ATCC 33309 / DSM 7299 / LMG 7604 / NCTC 12251 / CI)
27 reactions and 30 genes.
The model assigns no subsystems; reactions are grouped by the KEGG pathway of their KEGG reaction, so a group may be only a fragment of its pathway. Arrows are two-way because the pipeline did not curate directions.

reaction | equation | compartment | EC | gene rule | PMID
MNXR11716_i: Ectoine hydro-lyase | H2O + ectoine zwitterion <=> N(4)-acetyl-L-2,4-diaminobutyric acid zwitterion | intracellular | 4.2.1.108 | Arnit_2467 | -
MNXR17043_i: L-2,4-diaminobutyrate acetyltransferase | H(+) + CoA + N(4)-acetyl-L-2,4-diaminobutyric acid zwitterion <=> acetyl-CoA(4-) + L-2,4-diazaniumylbutyrate | intracellular | 2.3.1.178 | Arnit_2469 | -
MNXR30981_i: L-2,4-diaminobutyrate:2-oxoglutarate 4-aminotransferase | 2-oxoglutarate + L-2,4-diazaniumylbutyrate <=> L-aspartate 4-semialdehyde + L-glutamate | intracellular | 2.6.1.-, 2.6.1.76 | Arnit_1223 or Arnit_2468 | -
MNXR832_i: L-Aspartate-4-semialdehyde:NADP+ oxidoreductase (phosphorylating) | H(+) + 4-phosphonato-L-aspartic acid(2-) + NADPH <=> L-aspartate 4-semialdehyde + NADP(+) + phosphate | intracellular | 1.2.1.11 | Arnit_2232 | -
MNXR3044_i: L-Homoserine:NAD+ oxidoreductase | H(+) + NADH(2-) + L-aspartate 4-semialdehyde <=> L-homoserine zwitterion + NAD(+) | intracellular | 1.1.1.3 | Arnit_0167 | -
MNXR3047_i: ATP:L-homoserine O-phosphotransferase | H(+) + O-phosphonato-L-homoserine(2-) + ADP <=> ATP + L-homoserine zwitterion | intracellular | 2.7.1.39 | Arnit_0478 or Arnit_1841 | -
MNXR3045_i: L-homoserine:NADP+ oxidoreductase | H(+) + L-aspartate 4-semialdehyde + NADPH <=> L-homoserine zwitterion + NADP(+) | intracellular | 1.1.1.3 | Arnit_0167 | -
MNXR3016_i: D-Glycerate:NADP+ 2-oxidoreductase | H(+) + 3-hydroxypyruvate + NADPH <=> D-glycerate + NADP(+) | intracellular | 1.1.1.79, 1.1.1.81, 1.1.1.92 | Arnit_0144 | -
MNXR2756_i: ATP:(R)-glycerate 3-phosphotransferase | H(+) + 3-phospho-D-glycerate + ADP <=> D-glycerate + ATP | intracellular | 2.7.1.31 | Arnit_1028 | -
MNXR2769_i: D-Glycerate:NAD+ 2-oxidoreductase | H(+) + NADH(2-) + 3-hydroxypyruvate <=> D-glycerate + NAD(+) | intracellular | 1.1.1.26, 1.1.1.29, 1.1.1.79, 1.1.1.81 | Arnit_0144 | -
MNXR4184_i: 3-Phospho-D-glycerate:NAD+ 2-oxidoreductase | H(+) + NADH(2-) + 3-phospho-hydroxypyruvate <=> 3-phospho-D-glycerate + NAD(+) | intracellular | 1.1.1.95 | Arnit_0487 or Arnit_1196 | -
MNXR4195_i: 2-Phospho-D-glycerate 2,3-phosphomutase | 3-phospho-D-glycerate <=> 2-phospho-D-glycerate | intracellular | 5.4.2.1, 5.4.2.4 | Arnit_2628 | -
MNXR2572_i: dihydrolipoylprotein:NAD+ oxidoreductase | H(+) + NADH(2-) + lipoylprotein <=> dihydrolipoylprotein + NAD(+) | intracellular | 1.8.1.4 | Arnit_1994 or Arnit_2606 | -
MNXR55550_i: S-aminomethyldihydrolipoylprotein:(6S)-tetrahydrofolate aminomethyltransferase (ammonia-forming) | NH4(+) + dihydrolipoylprotein + (6R)-5,10-methylenetetrahydrofolate <=> (6S)-5,6,7,8-tetrahydrofolate + S(8)-aminomethyldihydrolipoylprotein | intracellular | 2.1.2.10 | Arnit_0926 | -
MNXR2619_i: 5,10-Methylenetetrahydrofolate:glycine hydroxymethyltransferase | (6R)-5,10-methylenetetrahydrofolate + H2O + glycine <=> L-serine + (6S)-5,6,7,8-tetrahydrofolate | intracellular | 2.1.2.1 | Arnit_0926 | -
MNXR4486_i: O-phospho-L-serine phosphohydrolase | H2O + O-phospho-L-serine <=> L-serine + phosphate | intracellular | 3.1.3.2, 3.1.3.26, 3.1.3.3, 3.1.3.8 | Arnit_2858 | -
MNXR4812_i: L-serine ammonia-lyase | NH4(+) + pyruvate <=> L-serine | intracellular | 4.2.1.13, 4.3.1.15, 4.3.1.17, 4.3.1.19 | Arnit_0515 | -
MNXR58187_i: CDP-diacylglycerol:L-serine 3-phosphatidyltransferase | H(+) + CMP + 3-sn-phosphatidyl-L-serine <=> a CDP-diacylglycerol + L-serine | intracellular | 2.7.8.8 | Arnit_1787 | -
MNXR5139_i: L-serine hydro-lyase [adding 1-C-(indol-3-yl)glycerol 3-phosphate; L-tryptophan and glyceraldehyde-3-phosphate-forming] | H2O + D-glyceraldehyde 3-phosphate + L-tryptophan zwitterion <=> L-serine + (1S,2R)-1-C-(indol-3-yl)glycerol 3-phosphate(2-) | intracellular | 4.2.1.20 | Arnit_0942 or Arnit_1633 or Arnit_2452 | -
MNXR5465_i: L-Serine:glyoxylate aminotransferase | L-serine + glyoxylate <=> glycine + 3-hydroxypyruvate | intracellular | 2.6.1.45 | Arnit_0926 | -
MNXR5056_i: L-Allothreonine acetaldehyde-lyase | glycine + acetaldehyde <=> L-allothreonine zwitterion | intracellular | 4.1.2.48, 4.1.2.49, 4.1.2.5 | Arnit_1892 | -
MNXR5055_i: L-threonine acetaldehyde-lyase (glycine-forming) | glycine + acetaldehyde <=> L-threonine zwitterion | intracellular | 4.1.2.48, 4.1.2.5 | Arnit_1892 | -
MNXR5058_i: L-threonine ammonia-lyase (2-oxobutanoate-forming) | NH4(+) + 2-oxobutanoate <=> L-threonine zwitterion | intracellular | 4.3.1.19 | Arnit_0515 | -
MNXR5064_i: O-phospho-L-homoserine phosphate-lyase (adding water;L-threonine-forming) | O-phosphonato-L-homoserine(2-) + H2O <=> L-threonine zwitterion + phosphate | intracellular | 4.2.3.1, 4.2.99.2 | Arnit_0510 | -
MNXR861_i: ATP:L-aspartate 4-phosphotransferase | ATP + L-aspartate(1-) <=> 4-phosphonato-L-aspartic acid(2-) + ADP | intracellular | 2.7.2.4 | Arnit_1733 or Arnit_2466 | -
MNXR8735_i: R09800 | H2O + ectoine zwitterion <=> N-alpha-Acetyl-L-2,4-diaminobutyrate | intracellular | 4.2.1.108 | Arnit_1221 | -
MNXR949_i: Trimethylaminoacetate:L-homosysteine S-methyltransferase | homocysteine zwitterion + betaine <=> N,N-dimethylglycine zwitterion + L-methionine zwitterion | intracellular | 2.1.1.5 | Arnit_0259 or Arnit_0516 or Arnit_1459 | -